A KEGG organism pathway
Organism: Leptospira interrogans serovar Lai IPAV (Prokaryotes > Bacteria > Spirochaetota > Leptospira)
Projected from a reference pathway through KEGG orthologs, so not all of it need apply to this organism.

Reaction sequence 1:
1. L-Serine <=> O-Acetyl-L-serine. L-Serine + Acetyl-CoA <=> O-Acetyl-L-serine + CoA (R00586, EC 2.3.1.30). Catalysed by serine O-acetyltransferase: cysE (LIF_A0055), cysE (LIF_A1464).
2. O-Acetyl-L-serine + Hydrogen sulfide => L-Cysteine. O-Acetyl-L-serine + Hydrogen sulfide <=> L-Cysteine + Acetate (R00897, EC 2.5.1.47). Catalysed by cysteine synthase: cysK (LIF_A1391).

Reaction sequence 2 (genes listed for only part of it):
1. L-Methionine => S-Adenosyl-L-methionine. Orthophosphate + Diphosphate + S-Adenosyl-L-methionine <=> ATP + L-Methionine + H2O (R00177, EC 2.5.1.6). Catalysed by S-adenosylmethionine synthetase: metK (LIF_A2156).
2. S-Adenosyl-L-methionine => S-Adenosylmethioninamine. S-Adenosyl-L-methionine + H+ <=> S-Adenosylmethioninamine + CO2 (R00178, EC 4.1.1.50). Catalysed by S-adenosylmethionine decarboxylase: speD (LIF_B251).
3. S-Adenosylmethioninamine => 5'-Methylthioadenosine. S-Adenosylmethioninamine + Putrescine <=> 5'-Methylthioadenosine + Spermidine (R01920, EC 2.5.1.16). Catalysed by spermidine synthase: LIF_A3050, speE (LIF_B249).
4. 5'-Methylthioadenosine => 5-Methylthio-D-ribose. Reaction R01401. No gene is listed for this step.
5. 5-Methylthio-D-ribose => S-Methyl-5-thio-D-ribose 1-phosphate. Reaction R04143. No gene is listed for this step.
* Alternative to steps 4-5: 5'-Methylthioadenosine => S-Methyl-5-thio-D-ribose 1-phosphate. 5'-Methylthioadenosine + Orthophosphate <=> Adenine + S-Methyl-5-thio-D-ribose 1-phosphate (R01402, EC 2.4.2.28). Catalysed by 5'-methylthioadenosine phosphorylase: LIF_A3390; purine-nucleoside/S-methyl-5'-thioadenosine phosphorylase / adenosine deaminase: LIF_A1748.
6. S-Methyl-5-thio-D-ribose 1-phosphate <=> S-Methyl-5-thio-D-ribulose 1-phosphate (R04420, EC 5.3.1.23). Catalysed by methylthioribose-1-phosphate isomerase: LIF_A2335.
7. S-Methyl-5-thio-D-ribulose 1-phosphate => 2,3-Diketo-5-methylthiopentyl-1-phosphate. S-Methyl-5-thio-D-ribulose 1-phosphate <=> 2,3-Diketo-5-methylthiopentyl-1-phosphate + H2O (R07392, EC 4.2.1.109). Catalysed by methylthioribulose-1-phosphate dehydratase: LIF_B234.
8. 2,3-Diketo-5-methylthiopentyl-1-phosphate => 2-Hydroxy-3-keto-5-methylthiopentenyl-1-phosphate. Reaction R07393. No gene is listed for this step.
9. 2-Hydroxy-3-keto-5-methylthiopentenyl-1-phosphate => 1,2-Dihydroxy-5-(methylthio)pent-1-en-3-one. Reaction R07394. No gene is listed for this step.
* Alternative to steps 8-9: 2,3-Diketo-5-methylthiopentyl-1-phosphate => 1,2-Dihydroxy-5-(methylthio)pent-1-en-3-one. 2,3-Diketo-5-methylthiopentyl-1-phosphate + H2O <=> 1,2-Dihydroxy-5-(methylthio)pent-1-en-3-one + Orthophosphate (R07395, EC 3.1.3.77). Catalysed by enolase-phosphatase E1: LIF_A0755.
10. 1,2-Dihydroxy-5-(methylthio)pent-1-en-3-one => 4-Methylthio-2-oxobutanoic acid. 1,2-Dihydroxy-5-(methylthio)pent-1-en-3-one + Oxygen <=> 4-Methylthio-2-oxobutanoic acid + Formate (R07364, EC 1.13.11.54). Catalysed by 1,2-dihydroxy-3-keto-5-methylthiopentene dioxygenase: LIF_B235.
11. 4-Methylthio-2-oxobutanoic acid => L-Methionine. Reaction R07396 or R12507. No gene is listed for this step.

Reaction sequence 3 (genes listed for only part of it):
1. L-Aspartate => 4-Phospho-L-aspartate. ATP + L-Aspartate <=> ADP + 4-Phospho-L-aspartate (R00480, EC 2.7.2.4). Catalysed by aspartate kinase: lysC (LIF_A0562).
2. 4-Phospho-L-aspartate => L-Aspartate 4-semialdehyde. L-Aspartate 4-semialdehyde + Orthophosphate + NADP+ <=> 4-Phospho-L-aspartate + NADPH + H+ (R02291, EC 1.2.1.11). Catalysed by aspartate-semialdehyde dehydrogenase: asd (LIF_B283).
3. L-Aspartate 4-semialdehyde <=> L-Homoserine. L-Homoserine + NAD+ <=> L-Aspartate 4-semialdehyde + NADH + H+ (R01773, EC 1.1.1.3). Catalysed by homoserine dehydrogenase: thrA (LIF_A2926). Alternatively: L-Homoserine + NADP+ <=> L-Aspartate 4-semialdehyde + NADPH + H+ (R01775, EC 1.1.1.3). Catalysed by homoserine dehydrogenase: thrA.
4. L-Homoserine <=> O-Succinyl-L-homoserine. Succinyl-CoA + L-Homoserine <=> CoA + O-Succinyl-L-homoserine (R01777, EC 2.3.1.46). Catalysed by homoserine O-acetyltransferase/O-succinyltransferase: met2 (LIF_A1667).
5. O-Succinyl-L-homoserine => L-Cystathionine. O-Succinyl-L-homoserine + L-Cysteine <=> L-Cystathionine + Succinate (R03260, EC 2.5.1.48). Catalysed by cystathionine gamma-synthase: metC (LIF_A0102).
6. From the product of step 3: L-Homoserine => O-Phospho-L-homoserine. ATP + L-Homoserine <=> ADP + O-Phospho-L-homoserine (R01771, EC 2.7.1.39). Catalysed by homoserine kinase: thrB (LIF_A1734).
7. O-Phospho-L-homoserine => L-Cystathionine. Reaction R13363. No gene is listed for this step.
8. L-Cystathionine => L-Homocysteine. Reaction R01286. No gene is listed for this step.
9. L-Homocysteine => L-Methionine. 5-Methyltetrahydrofolate + L-Homocysteine <=> Tetrahydrofolate + L-Methionine (R00946, EC 2.1.1.13). Catalysed by 5-methyltetrahydrofolate--homocysteine methyltransferase: metH (LIF_B087).

Further reactions:
* S-Adenosyl-L-homocysteine => L-Homocysteine. S-Adenosyl-L-homocysteine + H2O <=> Adenosine + L-Homocysteine (R00192, EC 3.13.2.1). Catalysed by adenosylhomocysteinase: sam1 (LIF_B085).
* Methanethiol => L-Methionine. O-Acetyl-L-homoserine + Methanethiol <=> L-Methionine + Acetate (R00651, EC 2.5.1.49). Catalysed by O-acetylhomoserine (thiol)-lyase: met17 (LIF_A1668).
* 1,2-Dihydroxy-5-(methylthio)pent-1-en-3-one => 3-(Methylthio)propanoate. 1,2-Dihydroxy-5-(methylthio)pent-1-en-3-one + Oxygen <=> 3-(Methylthio)propanoate + Formate + CO (R07363, EC 1.13.11.53). Catalysed by 1,2-dihydroxy-3-keto-5-methylthiopentene dioxygenase: LIF_B235.
* L-Homoserine => O-Acetyl-L-homoserine. Acetyl-CoA + L-Homoserine <=> CoA + O-Acetyl-L-homoserine (R01776, EC 2.3.1.31). Catalysed by homoserine O-acetyltransferase/O-succinyltransferase: met2.
* O-Acetyl-L-homoserine => L-Homocysteine. O-Acetyl-L-homoserine + Hydrogen sulfide <=> L-Homocysteine + Acetate (R01287, EC 2.5.1.49). Catalysed by O-acetylhomoserine (thiol)-lyase: met17.
* O-Acetyl-L-homoserine => L-Homocysteine. O-Acetyl-L-homoserine + Thiosulfate + Thioredoxin + H+ <=> L-Homocysteine + Sulfite + Thioredoxin disulfide + Acetate (R02026). Catalysed by cystathionine gamma-synthase: metC; O-acetylhomoserine (thiol)-lyase: met17.
* O-Acetyl-L-homoserine => L-Cystathionine. O-Acetyl-L-homoserine + L-Cysteine <=> L-Cystathionine + Acetate (R03217, EC 2.5.1.48). Catalysed by cystathionine gamma-synthase: metC.
* O-Succinyl-L-homoserine => 2-Oxobutanoate. O-Succinyl-L-homoserine + H2O <=> 2-Oxobutanoate + Succinate + Ammonia (R00999, EC 2.5.1.48). Catalysed by cystathionine gamma-synthase: metC.
* 2-Oxobutanoate <=> (S)-2-Aminobutanoate. (S)-2-Aminobutanoate + 2-Oxoglutarate <=> 2-Oxobutanoate + L-Glutamate (R10991, EC 2.6.1.42). Catalysed by branched-chain amino acid aminotransferase: ilvE (LIF_A3481).
* (S)-2-Aminobutanoate => gamma-L-Glutamyl-L-2-aminobutyrate. ATP + L-Glutamate + (S)-2-Aminobutanoate <=> ADP + Orthophosphate + gamma-L-Glutamyl-L-2-aminobutyrate (R10993, EC 6.3.2.2). Catalysed by glutamate---cysteine ligase: gshA (LIF_A1709).
* O-Succinyl-L-homoserine => L-Homocysteine. O-Succinyl-L-homoserine + Hydrogen sulfide <=> L-Homocysteine + Succinate (R01288, EC 2.5.1.48). Catalysed by cystathionine gamma-synthase: metC.
* 3-Sulfino-L-alanine => 3-Sulfinylpyruvate. 3-Sulfino-L-alanine + 2-Oxoglutarate <=> 3-Sulfinylpyruvate + L-Glutamate (R02619, EC 2.6.1.1). Catalysed by aspartate aminotransferase: LIF_A1730.
* Mercaptopyruvate => Pyruvate. Mercaptopyruvate + Thioredoxin <=> Hydrogen sulfide + Pyruvate + Thioredoxin disulfide (R03105, EC 2.8.1.2). Catalysed by thiosulfate/3-mercaptopyruvate sulfurtransferase: sseA (LIF_A2394).
* L-Cysteine <=> Mercaptopyruvate. L-Cysteine + 2-Oxoglutarate <=> Mercaptopyruvate + Glutamate (R00896, EC 2.6.1.1). Catalysed by aspartate aminotransferase: LIF_A1730.
* L-Cysteate <=> 3-Sulfopyruvate. L-Cysteate + 2-Oxoglutarate <=> 3-Sulfopyruvate + L-Glutamate (R02433, EC 2.6.1.1). Catalysed by aspartate aminotransferase: LIF_A1730.
* O-Phospho-L-serine <=> 3-Phosphonooxypyruvate. O-Phospho-L-serine + 2-Oxoglutarate <=> 3-Phosphonooxypyruvate + L-Glutamate (R04173, EC 2.6.1.52). Catalysed by phosphoserine aminotransferase: serC (LIF_A0309).
* 3-Phosphonooxypyruvate <=> 3-Phospho-D-glycerate. 3-Phospho-D-glycerate + NAD+ <=> 3-Phosphonooxypyruvate + NADH + H+ (R01513, EC 1.1.1.95). Catalysed by D-3-phosphoglycerate dehydrogenase / 2-oxoglutarate reductase: serA (LIF_A1315), serA (LIF_A1534).
* O-Phospho-L-serine => L-Cysteine. O-Phospho-L-serine + Hydrogen sulfide <=> L-Cysteine + Orthophosphate (R07274, EC 2.5.1.47). Catalysed by cysteine synthase: cysK.
* 1-Aminocyclopropane-1-carboxylate => 2-Oxobutanoate. 1-Aminocyclopropane-1-carboxylate + H2O <=> 2-Oxobutanoate + Ammonia (R00997, EC 3.5.99.7). Catalysed by 1-aminocyclopropane-1-carboxylate deaminase: LIF_A1518.
* (2R)-3-Sulfolactate <=> 3-Sulfopyruvate. (2R)-3-Sulfolactate + NAD+ <=> 3-Sulfopyruvate + NADH + H+ (R07136, EC 1.1.1.37). Catalysed by malate dehydrogenase: mdh (LIF_A1738).

This pathway is Cysteine and methionine metabolism - Leptospira interrogans serovar Lai IPAV.
KEGG pathway lie00270
Class: Metabolism > Amino acid metabolism

Modules complete in this genome:
* Cysteine biosynthesis, serine => cysteine (M00021)
